Pathway: Microbial metabolism in diverse environments - Methylobacillus flagellatus
KEGG pathway mfa01120
Organism: Methylobacillus flagellatus (Prokaryotes > Bacteria > Betaproteobacteria > Methylobacillus)
Projected from a reference pathway through KEGG orthologs, so not all of it need apply to this organism.
Class: Pathway map

Pentose phosphate pathway (Pentose phosphate cycle) (module M00004, complete in this genome):
(1) beta-D-Glucose 6-phosphate <=> D-Glucono-1,5-lactone 6-phosphate. beta-D-Glucose 6-phosphate + NADP+ <=> D-Glucono-1,5-lactone 6-phosphate + NADPH + H+ (R02736, EC 1.1.1.363, 1.1.1.49). Catalysed by glucose-6-phosphate 1-dehydrogenase: Mfla_0917, Mfla_1061. Alternatively: beta-D-Glucose 6-phosphate + NAD+ <=> D-Glucono-1,5-lactone 6-phosphate + NADH + H+ (R10907, EC 1.1.1.363). Catalysed by glucose-6-phosphate 1-dehydrogenase: Mfla_0917, Mfla_1061.
(2) D-Glucono-1,5-lactone 6-phosphate <=> 6-Phospho-D-gluconate. D-Glucono-1,5-lactone 6-phosphate + H2O <=> 6-Phospho-D-gluconate (R02035, EC 3.1.1.31). Catalysed by 6-phosphogluconolactonase: Mfla_0919, Mfla_1063.
(3) 6-Phospho-D-gluconate <=> D-Ribulose 5-phosphate. 6-Phospho-D-gluconate + NADP+ <=> D-Ribulose 5-phosphate + CO2 + NADPH + H+ (R01528, EC 1.1.1.44). Catalysed by 6-phosphogluconate dehydrogenase: Mfla_0918, Mfla_1062, Mfla_2599. Alternatively: 6-Phospho-D-gluconate + NAD+ <=> D-Ribulose 5-phosphate + CO2 + NADH + H+ (R10221, EC 1.1.1.343). Catalysed by 6-phosphogluconate dehydrogenase: Mfla_0918, Mfla_1062, Mfla_2599.
(4) D-Ribulose 5-phosphate <=> D-Xylulose 5-phosphate (R01529, EC 5.1.3.1). Catalysed by ribulose-phosphate 3-epimerase: Mfla_2472.
(5) From the product of step 3: D-Ribulose 5-phosphate <=> D-Ribose 5-phosphate. D-Ribose 5-phosphate <=> D-Ribulose 5-phosphate (R01056, EC 5.3.1.6). Catalysed by ribose 5-phosphate isomerase A: Mfla_0129, Mfla_0962, Mfla_1106.
(6) D-Ribose 5-phosphate + D-Xylulose 5-phosphate <=> Sedoheptulose 7-phosphate + D-Glyceraldehyde 3-phosphate. Sedoheptulose 7-phosphate + D-Glyceraldehyde 3-phosphate <=> D-Ribose 5-phosphate + D-Xylulose 5-phosphate (R01641, EC 2.2.1.1). Catalysed by transketolase: Mfla_2249.
(7) Sedoheptulose 7-phosphate + D-Glyceraldehyde 3-phosphate <=> D-Erythrose 4-phosphate + D-Fructose 6-phosphate (R08575, EC 2.2.1.2). Catalysed by transaldolase: Mfla_1655.
(8) D-Erythrose 4-phosphate + D-Xylulose 5-phosphate <=> D-Fructose 6-phosphate + D-Glyceraldehyde 3-phosphate. D-Fructose 6-phosphate + D-Glyceraldehyde 3-phosphate <=> D-Erythrose 4-phosphate + D-Xylulose 5-phosphate (R01067, EC 2.2.1.1). Catalysed by transketolase: Mfla_2249.
(9) D-Fructose 6-phosphate <=> alpha-D-Glucose 6-phosphate. alpha-D-Glucose 6-phosphate <=> D-Fructose 6-phosphate (R13199, EC 5.3.1.9). Catalysed by glucose-6-phosphate isomerase: Mfla_1325.
(10) alpha-D-Glucose 6-phosphate <=> beta-D-Glucose 6-phosphate (R02739, EC 5.1.3.15, 5.3.1.9). Catalysed by glucose-6-phosphate 1-epimerase: Mfla_0341; glucose-6-phosphate isomerase: Mfla_1325.

Entner-Doudoroff pathway, glucose-6P => glyceraldehyde-3P + pyruvate (module M00008, complete in this genome):
(1) beta-D-Glucose 6-phosphate <=> D-Glucono-1,5-lactone 6-phosphate. Reaction R02736 (Mfla_0917, Mfla_1061), as in step 1 of module M00004.
(2) D-Glucono-1,5-lactone 6-phosphate <=> 6-Phospho-D-gluconate. Reaction R02035 (Mfla_0919, Mfla_1063), as in step 2 of module M00004.
(3) 6-Phospho-D-gluconate <=> 2-Dehydro-3-deoxy-6-phospho-D-gluconate. 6-Phospho-D-gluconate <=> 2-Dehydro-3-deoxy-6-phospho-D-gluconate + H2O (R02036, EC 4.2.1.12). Catalysed by phosphogluconate dehydratase: Mfla_0759.
(4) 2-Dehydro-3-deoxy-6-phospho-D-gluconate <=> D-Glyceraldehyde 3-phosphate + Pyruvate (R05605, EC 4.1.2.14). Catalysed by 2-dehydro-3-deoxyphosphogluconate aldolase / (4S)-4-hydroxy-2-oxoglutarate aldolase: Mfla_0760.

Pentose phosphate pathway, archaea, fructose-6P => ribose-5P (module M00580, complete in this genome):
(1) D-Fructose 6-phosphate <=> D-arabino-Hex-3-ulose 6-phosphate. D-arabino-Hex-3-ulose 6-phosphate <=> D-Fructose 6-phosphate (R05339, EC 5.3.1.27). Catalysed by 6-phospho-3-hexuloisomerase: Mfla_1653.
(2) D-arabino-Hex-3-ulose 6-phosphate <=> D-Ribulose 5-phosphate. D-Ribulose 5-phosphate + Formaldehyde <=> D-arabino-Hex-3-ulose 6-phosphate (R05338, EC 4.1.2.43). Catalysed by 3-hexulose-6-phosphate synthase: Mfla_0250, Mfla_1654.
(3) D-Ribulose 5-phosphate <=> D-Ribose 5-phosphate. Reaction R01056 (Mfla_0129, Mfla_0962, Mfla_1106), as in step 5 of module M00004.

Phosphate acetyltransferase-acetate kinase pathway, acetyl-CoA => acetate (module M00579, complete in this genome):
(1) Acetyl-CoA <=> Acetyl phosphate. Acetyl-CoA + Orthophosphate <=> CoA + Acetyl phosphate (R00230, EC 2.3.1.8). Catalysed by phosphate acetyltransferase: Mfla_0740.
(2) Acetyl phosphate <=> Acetate. ATP + Acetate <=> ADP + Acetyl phosphate (R00315, EC 2.7.2.1). Catalysed by acetate kinase: Mfla_0741.

Reductive pentose phosphate cycle (Calvin cycle) (module M00165, partly present):
(1) CO2 + D-Ribulose 1,5-bisphosphate <=> 3-Phospho-D-glycerate. Reaction R00024. No gene is listed for this step.
(2) 3-Phospho-D-glycerate <=> 3-Phospho-D-glyceroyl phosphate. ATP + 3-Phospho-D-glycerate <=> ADP + 3-Phospho-D-glyceroyl phosphate (R01512, EC 2.7.2.3). Catalysed by phosphoglycerate kinase: Mfla_2247.
(3) 3-Phospho-D-glyceroyl phosphate <=> D-Glyceraldehyde 3-phosphate. D-Glyceraldehyde 3-phosphate + Orthophosphate + NAD+ <=> 3-Phospho-D-glyceroyl phosphate + NADH + H+ (R01061, EC 1.2.1.12). Catalysed by glyceraldehyde 3-phosphate dehydrogenase (phosphorylating): Mfla_2248.
(4) D-Glyceraldehyde 3-phosphate <=> Glycerone phosphate (R01015, EC 5.3.1.1). Catalysed by triosephosphate isomerase (TIM): Mfla_2064.
(5) D-Glyceraldehyde 3-phosphate + Glycerone phosphate <=> D-Fructose 1,6-bisphosphate. D-Fructose 1,6-bisphosphate <=> Glycerone phosphate + D-Glyceraldehyde 3-phosphate (R01068, EC 4.1.2.13). Catalysed by fructose-bisphosphate aldolase, class II: Mfla_2243.
(6) D-Fructose 1,6-bisphosphate <=> D-Fructose 6-phosphate. D-Fructose 1,6-bisphosphate + H2O <=> D-Fructose 6-phosphate + Orthophosphate (R00762, EC 3.1.3.11). Catalysed by fructose-1,6-bisphosphatase I / sedoheptulose-1,7-bisphosphatase: Mfla_0586.
(7) D-Fructose 6-phosphate + D-Glyceraldehyde 3-phosphate <=> D-Erythrose 4-phosphate + D-Xylulose 5-phosphate. Reaction R01067 (Mfla_2249), as in step 8 of module M00004.
(8) D-Erythrose 4-phosphate + Glycerone phosphate <=> Sedoheptulose 1,7-bisphosphate. Sedoheptulose 1,7-bisphosphate <=> Glycerone phosphate + D-Erythrose 4-phosphate (R01829, EC 4.1.2.13). Catalysed by fructose-bisphosphate aldolase, class II: Mfla_2243.
(9) From the product of step 7: D-Erythrose 4-phosphate + D-Fructose 6-phosphate <=> Sedoheptulose 7-phosphate + D-Glyceraldehyde 3-phosphate. Reaction R08575 (Mfla_1655), as in step 7 of module M00004.
(10) From the product of step 8: Sedoheptulose 1,7-bisphosphate <=> Sedoheptulose 7-phosphate. Sedoheptulose 1,7-bisphosphate + H2O <=> Sedoheptulose 7-phosphate + Orthophosphate (R01845, EC 3.1.3.11, 3.1.3.37). Catalysed by fructose-1,6-bisphosphatase I / sedoheptulose-1,7-bisphosphatase: Mfla_0586.
(11) Sedoheptulose 7-phosphate + D-Glyceraldehyde 3-phosphate <=> D-Ribose 5-phosphate + D-Xylulose 5-phosphate. Reaction R01641 (Mfla_2249), as in step 6 of module M00004.
(12) D-Ribose 5-phosphate <=> D-Ribulose 5-phosphate. Reaction R01056 (Mfla_0129, Mfla_0962, Mfla_1106), as in step 5 of module M00004.
(13) From the product of step 11: D-Xylulose 5-phosphate <=> D-Ribulose 5-phosphate. Reaction R01529 (Mfla_2472), as in step 4 of module M00004.
(14) D-Ribulose 5-phosphate <=> D-Ribulose 1,5-bisphosphate. Reaction R01523. No gene is listed for this step.

Assimilatory sulfate reduction, sulfate => H2S (module M00176, partly present):
(1) Sulfate <=> Adenylyl sulfate. ATP + Sulfate <=> Diphosphate + Adenylyl sulfate (R00529, EC 2.7.7.4). Catalysed by sulfate adenylyltransferase subunit 1: Mfla_1674; sulfate adenylyltransferase subunit 2: Mfla_1673.
(2) Adenylyl sulfate <=> 3'-Phosphoadenylyl sulfate. Reaction R00509. No gene is listed for this step.
(3) 3'-Phosphoadenylyl sulfate <=> Sulfite. Thioredoxin + 3'-Phosphoadenylyl sulfate <=> Thioredoxin disulfide + Sulfite + Adenosine 3',5'-bisphosphate (R02021, EC 1.8.4.8). Catalysed by phosphoadenosine phosphosulfate reductase: Mfla_1679.
(4) Sulfite <=> Hydrogen sulfide. Hydrogen sulfide + 3 NADP+ + 3 H2O <=> Sulfite + 3 NADPH + 3 H+ (R00858, EC 1.8.1.2). Catalysed by sulfite reductase (NADPH) flavoprotein alpha-component: Mfla_0317, Mfla_0428, Mfla_2733; sulfite reductase (NADPH) hemoprotein beta-component: Mfla_1671.

Further reactions:
- Acetyl-CoA <=> Malonyl-CoA. ATP + Acetyl-CoA + HCO3- <=> ADP + Orthophosphate + Malonyl-CoA (R00742, EC 6.4.1.2). Catalysed by acetyl-CoA carboxylase, biotin carboxylase subunit: Mfla_0024; acetyl-CoA carboxylase carboxyl transferase subunit alpha: Mfla_1248; acetyl-CoA carboxylase carboxyl transferase subunit beta: Mfla_1696; acetyl-CoA carboxylase biotin carboxyl carrier protein: Mfla_0025.
- Fumarate <=> (S)-Malate. (S)-Malate <=> Fumarate + H2O (R01082, EC 4.2.1.2). Catalysed by fumarate hydratase, class I: Mfla_1918.
- 2-Hydroxymuconate <=> gamma-Oxalocrotonate (R03966, EC 5.3.2.6). Catalysed by 4-oxalocrotonate tautomerase: Mfla_1805.
- 2-Hydroxy-5-methyl-cis,cis-muconate <=> 2-Oxo-5-methyl-cis-muconate (R05389, EC 5.3.2.6). Catalysed by 4-oxalocrotonate tautomerase: Mfla_1805.
- Pyruvate <=> Phosphoenolpyruvate. ATP + Pyruvate + H2O <=> AMP + Phosphoenolpyruvate + Orthophosphate (R00199, EC 2.7.9.2). Catalysed by pyruvate, water dikinase: Mfla_2203.
- Pyruvate <=> Oxaloacetate. ATP + Pyruvate + HCO3- <=> ADP + Orthophosphate + Oxaloacetate (R00344, EC 6.4.1.1). Catalysed by pyruvate carboxylase subunit A: Mfla_1511; pyruvate carboxylase subunit B: Mfla_1512.
- Succinate <=> Succinyl-CoA. ATP + Succinate + CoA <=> ADP + Orthophosphate + Succinyl-CoA (R00405, EC 6.2.1.5). Catalysed by succinyl-CoA synthetase alpha subunit: Mfla_1888; succinyl-CoA synthetase beta subunit: Mfla_1889.
- 2-Oxoglutarate <=> Isocitrate. Isocitrate + NADP+ <=> 2-Oxoglutarate + CO2 + NADPH + H+ (R00267, EC 1.1.1.42). Catalysed by isocitrate dehydrogenase: Mfla_2139.
- Isocitrate <=> cis-Aconitate. Isocitrate <=> cis-Aconitate + H2O (R01900, EC 4.2.1.3). Catalysed by aconitate hydratase 2 / 2-methylisocitrate dehydratase: Mfla_1817.
- cis-Aconitate <=> Citrate. Citrate <=> cis-Aconitate + H2O (R01325, EC 4.2.1.3). Catalysed by aconitate hydratase 2 / 2-methylisocitrate dehydratase: Mfla_1817.
- Oxaloacetate + Acetyl-CoA <=> Citrate. Citrate + CoA <=> Acetyl-CoA + H2O + Oxaloacetate (R00351, EC 2.3.3.1). Catalysed by citrate synthase: Mfla_0061.
- Isocitrate <=> Oxalosuccinate. Isocitrate + NADP+ <=> Oxalosuccinate + NADPH + H+ (R01899, EC 1.1.1.42). Catalysed by isocitrate dehydrogenase: Mfla_2139.
- Oxalosuccinate <=> 2-Oxoglutarate. Oxalosuccinate <=> 2-Oxoglutarate + CO2 (R00268, EC 1.1.1.42). Catalysed by isocitrate dehydrogenase: Mfla_2139.
- 2-Oxoglutarate <=> L-Glutamate. L-Glutamate + NADP+ + H2O <=> 2-Oxoglutarate + Ammonia + NADPH + H+ (R00248, EC 1.4.1.4). Catalysed by glutamate dehydrogenase (NADP+): Mfla_1286.
- Glycine <=> L-Serine. 5,10-Methylenetetrahydrofolate + Glycine + H2O <=> Tetrahydrofolate + L-Serine (R00945, EC 2.1.2.1). Catalysed by glycine hydroxymethyltransferase: Mfla_1917.
- 2-Phospho-D-glycerate <=> Phosphoenolpyruvate. 2-Phospho-D-glycerate <=> Phosphoenolpyruvate + H2O (R00658, EC 4.2.1.11). Catalysed by enolase 1/2/3: Mfla_1909.
- CO2 <=> Formylmethanofuran. Formylmethanofuran + 2 Oxidized ferredoxin + H2O <=> Methanofuran + 2 Reduced ferredoxin + CO2 + 2 H+ (R03015, EC 1.2.7.12). Catalysed by formylmethanofuran dehydrogenase subunit A: Mfla_1663; formylmethanofuran dehydrogenase subunit B: Mfla_1662; formylmethanofuran dehydrogenase subunit C: Mfla_1665.
- Formylmethanofuran <=> 5-Formyl-5,6,7,8-tetrahydromethanopterin. Formylmethanofuran + 5,6,7,8-Tetrahydromethanopterin <=> Methanofuran + 5-Formyl-5,6,7,8-tetrahydromethanopterin (R03390, EC 2.3.1.101). Catalysed by formylmethanofuran--tetrahydromethanopterin N-formyltransferase: Mfla_1664.
- 5-Formyl-5,6,7,8-tetrahydromethanopterin <=> 5,10-Methenyltetrahydromethanopterin. 5,10-Methenyltetrahydromethanopterin + H2O <=> 5-Formyl-5,6,7,8-tetrahydromethanopterin + H+ (R03464, EC 3.5.4.27). Catalysed by methenyltetrahydromethanopterin cyclohydrolase: Mfla_1658.
- Acetate <=> Acetyl-CoA. ATP + Acetate + CoA <=> AMP + Diphosphate + Acetyl-CoA (R00235, EC 6.2.1.1). Catalysed by acetyl-CoA synthetase: Mfla_1727.
- Formate + Tetrahydrofolate <=> 10-Formyltetrahydrofolate. Tetrahydrofolate + Formate + ATP <=> ADP + Orthophosphate + 10-Formyltetrahydrofolate (R00943, EC 6.3.4.3). Catalysed by formate--tetrahydrofolate ligase: Mfla_2254.
- 10-Formyltetrahydrofolate <=> 5,10-Methenyltetrahydrofolate. 5,10-Methenyltetrahydrofolate + H2O <=> 10-Formyltetrahydrofolate + H+ (R01655, EC 3.5.4.9). Catalysed by methylenetetrahydrofolate dehydrogenase (NADP+) / methenyltetrahydrofolate cyclohydrolase: Mfla_0073.
- 5,10-Methenyltetrahydrofolate <=> 5,10-Methylenetetrahydrofolate. 5,10-Methylenetetrahydrofolate + NADP+ <=> 5,10-Methenyltetrahydrofolate + NADPH (R01220, EC 1.5.1.5). Catalysed by methylenetetrahydrofolate dehydrogenase (NADP+) / methenyltetrahydrofolate cyclohydrolase: Mfla_0073.
- 5,10-Methylenetetrahydrofolate <=> 5-Methyltetrahydrofolate. 5-Methyltetrahydrofolate + NAD+ <=> 5,10-Methylenetetrahydrofolate + NADH + H+ (R07168, EC 1.5.1.54). Catalysed by methylenetetrahydrofolate reductase (NADH): Mfla_0191.
- L-Aspartate <=> 4-Phospho-L-aspartate. ATP + L-Aspartate <=> ADP + 4-Phospho-L-aspartate (R00480, EC 2.7.2.4). Catalysed by aspartate kinase: Mfla_0567.
- 4-Phospho-L-aspartate <=> L-Aspartate 4-semialdehyde. L-Aspartate 4-semialdehyde + Orthophosphate + NADP+ <=> 4-Phospho-L-aspartate + NADPH + H+ (R02291, EC 1.2.1.11). Catalysed by aspartate-semialdehyde dehydrogenase: Mfla_1702.
- L-Ribulose 5-phosphate <=> D-Xylulose 5-phosphate (R05850, EC 5.1.3.4). Catalysed by L-ribulose-5-phosphate 4-epimerase: Mfla_1566.
- Nitrite <=> Ammonia. Ammonia + 3 NAD+ + 2 H2O <=> Nitrite + 3 NADH + 3 H+ (R00787, EC 1.7.1.15). Catalysed by nitrite reductase (NADH) large subunit: Mfla_0319; nitrite reductase (NADH) small subunit: Mfla_0318.
- Methanol <=> Formaldehyde. Methanol + 2 Ferricytochrome cL <=> Formaldehyde + 2 Ferrocytochrome cL + 2 H+ (R01146, EC 1.1.2.10, 1.1.2.7). Catalysed by methanol dehydrogenase (cytochrome c) subunit 1: Mfla_2044; methanol dehydrogenase (cytochrome c) subunit 2: Mfla_2041; lanthanide-dependent methanol dehydrogenase: Mfla_0344, Mfla_1451, Mfla_2314.
- Thiosulfate <=> Sulfate. Thiosulfate + 5 H2O + 8 Ferricytochrome c <=> 2 Sulfate + 8 Ferrocytochrome c + 10 H+ (R10151). Catalysed by sulfur-oxidizing protein SoxY: Mfla_0201, Mfla_2579; sulfur-oxidizing protein SoxZ: Mfla_0202.
- Hydrogen sulfide <=> Sulfur. Hydrogen sulfide + 2 Ferricytochrome c <=> Sulfur + 2 Ferrocytochrome c + 2 H+ (R09499, EC 1.8.2.3). Catalysed by sulfide dehydrogenase [flavocytochrome c] flavoprotein chain: Mfla_2577; cytochrome subunit of sulfide dehydrogenase: Mfla_2578.
- (Z)-But-2-ene-1,2,3-tricarboxylate <=> (2S,3R)-3-Hydroxybutane-1,2,3-tricarboxylate. (2S,3R)-3-Hydroxybutane-1,2,3-tricarboxylate <=> (Z)-But-2-ene-1,2,3-tricarboxylate + H2O (R04425, EC 4.2.1.99). Catalysed by aconitate hydratase 2 / 2-methylisocitrate dehydratase: Mfla_1817.
- (S)-Malate <=> Oxaloacetate. (S)-Malate + Quinone <=> Oxaloacetate + Hydroquinone (R00361, EC 1.1.5.4). Catalysed by malate dehydrogenase (quinone): Mfla_0011.
- Acetaldehyde <=> Acetate. Acetaldehyde + NAD+ + H2O <=> Acetate + NADH + H+ (R00710, EC 1.2.1.3). Catalysed by alcohol / (R,R)-butanediol / aldehyde dehydrogenase: Mfla_0203.
- Acetaldehyde <=> Acetate. Acetaldehyde + NADP+ + H2O <=> Acetate + NADPH + H+ (R00711, EC 1.2.1.-). Catalysed by aldehyde dehydrogenase: Mfla_1995.
- Pyruvate <=> Phosphoenolpyruvate. ATP + Pyruvate <=> ADP + Phosphoenolpyruvate (R00200, EC 2.7.1.40). Catalysed by pyruvate kinase: Mfla_2244.
- Pyruvate <=> Acetyl-CoA. Pyruvate + CoA + NAD+ <=> Acetyl-CoA + CO2 + NADH + H+ (R00209, EC 1.2.1.104). Catalysed by pyruvate dehydrogenase E1 component: Mfla_2074; dihydrolipoyl dehydrogenase: Mfla_2076; pyruvate dehydrogenase E2 component (dihydrolipoyllysine-residue acetyltransferase): Mfla_2075.
- 2-Oxoglutarate <=> Succinyl-CoA. 2-Oxoglutarate + CoA + NAD+ <=> Succinyl-CoA + CO2 + NADH + H+ (R08549, EC 1.2.1.105). Catalysed by dihydrolipoyl dehydrogenase: Mfla_2076.
- L-Glutamate <=> L-Glutamyl-tRNA(Glu). tRNA(Glu) + L-Glutamate + ATP <=> L-Glutamyl-tRNA(Glu) + Diphosphate + AMP (R05578, EC 6.1.1.17). Catalysed by glutamyl-tRNA synthetase: Mfla_1590.
- L-Glutamyl-tRNA(Glu) <=> (S)-4-Amino-5-oxopentanoate. L-Glutamyl-tRNA(Glu) + NADPH + H+ <=> (S)-4-Amino-5-oxopentanoate + tRNA(Glu) + NADP+ (R04109, EC 1.2.1.70). Catalysed by glutamyl-tRNA reductase: Mfla_2473.
- (S)-4-Amino-5-oxopentanoate <=> 5-Aminolevulinate. 5-Aminolevulinate <=> (S)-4-Amino-5-oxopentanoate (R02272, EC 5.4.3.8). Catalysed by glutamate-1-semialdehyde 2,1-aminomutase: Mfla_2664.
- 5-Aminolevulinate <=> Porphobilinogen. 2 5-Aminolevulinate <=> Porphobilinogen + 2 H2O (R00036, EC 4.2.1.24). Catalysed by porphobilinogen synthase: Mfla_2464.
- Porphobilinogen <=> Hydroxymethylbilane. 4 Porphobilinogen + H2O <=> Hydroxymethylbilane + 4 Ammonia (R00084, EC 2.5.1.61). Catalysed by hydroxymethylbilane synthase: Mfla_0035.
- Hydroxymethylbilane <=> Uroporphyrinogen III. Hydroxymethylbilane <=> Uroporphyrinogen III + H2O (R03165, EC 4.2.1.75). Catalysed by uroporphyrinogen-III synthase: Mfla_0034.
- Uroporphyrinogen III <=> Precorrin 2. 2 S-Adenosyl-L-methionine + Uroporphyrinogen III <=> 2 S-Adenosyl-L-homocysteine + Precorrin 2 (R03194, EC 2.1.1.107). Catalysed by uroporphyrin-III C-methyltransferase / precorrin-2 dehydrogenase / sirohydrochlorin ferrochelatase: Mfla_0652; uroporphyrin-III C-methyltransferase: Mfla_0322; uroporphyrin-III C-methyltransferase: Mfla_0033.
- Precorrin 2 <=> Sirohydrochlorin. Precorrin 2 + NAD+ <=> Sirohydrochlorin + NADH + H+ (R03947, EC 1.3.1.76). Catalysed by uroporphyrin-III C-methyltransferase / precorrin-2 dehydrogenase / sirohydrochlorin ferrochelatase: Mfla_0652.
- 3-Phospho-D-glycerate <=> 3-Phosphonooxypyruvate. 3-Phospho-D-glycerate + NAD+ <=> 3-Phosphonooxypyruvate + NADH + H+ (R01513, EC 1.1.1.95). Catalysed by D-3-phosphoglycerate dehydrogenase / 2-oxoglutarate reductase: Mfla_0724.
- D-Fructose 6-phosphate <=> D-Erythrose 4-phosphate. D-Fructose 6-phosphate + Orthophosphate <=> Acetyl phosphate + D-Erythrose 4-phosphate + H2O (R00761, EC 4.1.2.22). Catalysed by xylulose-5-phosphate/fructose-6-phosphate phosphoketolase: Mfla_0893, Mfla_1037.
- D-Ribose 5-phosphate <=> 5-Phospho-alpha-D-ribose 1-diphosphate. ATP + D-Ribose 5-phosphate <=> AMP + 5-Phospho-alpha-D-ribose 1-diphosphate (R01049, EC 2.7.6.1). Catalysed by ribose-phosphate pyrophosphokinase: Mfla_0678.
- D-Lysine <=> 6-Amino-2-oxohexanoate. D-Lysine + 2-Oxo acid <=> 6-Amino-2-oxohexanoate + D-Amino acid (R02851, EC 2.6.1.21). Catalysed by D-alanine transaminase: Mfla_2498.
- L-Serine <=> O-Acetyl-L-serine. L-Serine + Acetyl-CoA <=> O-Acetyl-L-serine + CoA (R00586, EC 2.3.1.30). Catalysed by serine O-acetyltransferase: Mfla_0615, Mfla_0811.
- L-Serine <=> 5,10-Methylenetetrahydromethanopterin. L-Serine + 5,6,7,8-Tetrahydromethanopterin <=> 5,10-Methylenetetrahydromethanopterin + Glycine + H2O (R09099, EC 2.1.2.1). Catalysed by glycine hydroxymethyltransferase: Mfla_1917.
- 5,10-Methylenetetrahydromethanopterin <=> 5,10-Methenyltetrahydromethanopterin. 5,10-Methylenetetrahydromethanopterin + NADP+ <=> 5,10-Methenyltetrahydromethanopterin + NADPH (R08059, EC 1.5.1.-). Catalysed by methylene-tetrahydromethanopterin dehydrogenase: Mfla_1660.
- 2-Phospho-D-glycerate <=> 3-Phospho-D-glycerate (R01518, EC 5.4.2.12). Catalysed by 2,3-bisphosphoglycerate-independent phosphoglycerate mutase: Mfla_2188.
- alpha-D-Glucose 6-phosphate <=> beta-D-Fructose 6-phosphate (R02740, EC 5.3.1.9). Catalysed by glucose-6-phosphate isomerase: Mfla_1325.
- Formate <=> CO2. Formate + NAD+ <=> H+ + CO2 + NADH (R00519, EC 1.17.1.9). Catalysed by formate dehydrogenase major subunit: Mfla_0720; formate dehydrogenase iron-sulfur subunit: Mfla_0721; formate dehydrogenase subunit delta: Mfla_0718; formate dehydrogenase subunit gamma: Mfla_0722.
- Formylmethanofuran <=> Formate. Formylmethanofuran + H2O <=> Formate + Methanofuran (R08060, EC 1.2.7.12). Catalysed by formylmethanofuran dehydrogenase subunit A: Mfla_1663; formylmethanofuran dehydrogenase subunit B: Mfla_1662; formylmethanofuran dehydrogenase subunit C: Mfla_1665.
- Methylamine <=> Formaldehyde. Methylamine + H2O + 2 Amicyanin <=> Formaldehyde + Ammonia + 2 Reduced amicyanin + 2 H+ (R00606, EC 1.4.9.1). Catalysed by methylamine dehydrogenase light chain: Mfla_0551; methylamine dehydrogenase heavy chain: Mfla_0548.
- Formaldehyde <=> 5,10-Methylenetetrahydromethanopterin. 5,6,7,8-Tetrahydromethanopterin + Formaldehyde <=> 5,10-Methylenetetrahydromethanopterin + H2O (R08058, EC 4.2.1.147). Catalysed by 5,6,7,8-tetrahydromethanopterin hydro-lyase: Mfla_1652, Mfla_2364, Mfla_2524, Mfla_2543.
- Methylamine <=> N-Methyl-L-glutamate. Methylamine + L-Glutamate <=> Ammonia + N-Methyl-L-glutamate (R01586, EC 2.1.1.21). Catalysed by methylamine---glutamate N-methyltransferase subunit A: Mfla_0457; methylamine---glutamate N-methyltransferase subunit B: Mfla_0458; methylamine---glutamate N-methyltransferase subunit C: Mfla_0459.
- L-Aspartate 4-semialdehyde <=> (2S,4S)-4-Hydroxy-2,3,4,5-tetrahydrodipicolinate. L-Aspartate 4-semialdehyde + Pyruvate <=> (2S,4S)-4-Hydroxy-2,3,4,5-tetrahydrodipicolinate + H2O (R10147, EC 4.3.3.7). Catalysed by 4-hydroxy-tetrahydrodipicolinate synthase: Mfla_0843, Mfla_0987.
- L-2,4-Diaminobutanoate <=> 1,3-Diaminopropane. L-2,4-Diaminobutanoate <=> 1,3-Diaminopropane + CO2 (R07650, EC 4.1.1.86). Catalysed by L-2,4-diaminobutyrate decarboxylase: Mfla_2033.
- Urea <=> HCO3- + Ammonia. Urea + 2 H2O <=> HCO3- + 2 Ammonia (R13420, EC 3.5.1.5). Catalysed by urease subunit alpha: Mfla_1767; urease subunit beta: Mfla_1768; urease subunit gamma: Mfla_1769.
- Ammonia <=> L-Glutamine. ATP + L-Glutamate + Ammonia <=> ADP + Orthophosphate + L-Glutamine (R00253, EC 6.3.1.2). Catalysed by glutamine synthetase: Mfla_0456, Mfla_1856, Mfla_2562.
- Acrylic acid <=> Acrylamide. Acrylic acid + Ammonia <=> Acrylamide + H2O (R05551, EC 3.5.1.4). Catalysed by amidase: Mfla_0463.
- 3'-Phosphoadenylyl sulfate <=> Adenylyl sulfate. 3'-Phosphoadenylyl sulfate + H2O <=> Adenylyl sulfate + Orthophosphate (R00508, EC 3.1.3.7). Catalysed by 3'(2'), 5'-bisphosphate nucleotidase: Mfla_1404.
- O-Succinyl-L-homoserine + Hydrogen sulfide <=> L-Homocysteine + Succinate (R01288, EC 2.5.1.-). Catalysed by O-succinylhomoserine sulfhydrylase: Mfla_1691.
- Hydrogen sulfide <=> Polysulfide. n Hydrogen sulfide + n Quinone <=> Polysulfide + n Hydroquinone (R10152, EC 1.8.5.4). Catalysed by sulfide:quinone oxidoreductase: Mfla_1813.
- D-Glucose 1-phosphate <=> UDP-glucose. UTP + D-Glucose 1-phosphate <=> Diphosphate + UDP-glucose (R00289, EC 2.7.7.9). Catalysed by UTP--glucose-1-phosphate uridylyltransferase: Mfla_1279.
- O-Phospho-L-serine <=> L-Serine. O-Phospho-L-serine + H2O <=> L-Serine + Orthophosphate (R00582, EC 3.1.3.3). Catalysed by phosphoserine phosphatase: Mfla_1890.
- (R)-Lactate <=> Pyruvate. (R)-Lactate + NAD+ <=> Pyruvate + NADH + H+ (R00704, EC 1.1.1.28). Catalysed by D-lactate dehydrogenase: Mfla_0399.
- Ethanol <=> Acetaldehyde. Ethanol + NADP+ <=> Acetaldehyde + NADPH + H+ (R00746, EC 1.1.1.2). Catalysed by alcohol dehydrogenase (NADP+): Mfla_2206.
- Ethanol <=> Acetaldehyde. Ethanol + NAD+ <=> Acetaldehyde + NADH + H+ (R00754, EC 1.1.1.1). Catalysed by alcohol / (R,R)-butanediol / aldehyde dehydrogenase: Mfla_0203.
- D-Fructose 1-phosphate <=> Glycerone phosphate. D-Fructose 1-phosphate <=> Glycerone phosphate + D-Glyceraldehyde (R02568, EC 4.1.2.13). Catalysed by fructose-bisphosphate aldolase, class II: Mfla_2243.
- beta-D-Glucose <=> beta-D-Glucose 6-phosphate. ATP + beta-D-Glucose <=> ADP + beta-D-Glucose 6-phosphate (R01600, EC 2.7.1.2). Catalysed by glucokinase: Mfla_1371.
- alpha-D-Glucose <=> alpha-D-Glucose 6-phosphate. ATP + alpha-D-Glucose <=> ADP + alpha-D-Glucose 6-phosphate (R01786, EC 2.7.1.2). Catalysed by glucokinase: Mfla_1371.
- D-Glucose 1-phosphate <=> alpha-D-Glucose 6-phosphate (R00959, EC 5.4.2.2). Catalysed by phosphoglucomutase: Mfla_1925; phosphomannomutase / phosphoglucomutase: Mfla_1921.
- Butanoyl-CoA <=> Crotonoyl-CoA. Butanoyl-CoA + NAD+ <=> Crotonoyl-CoA + NADH + H+ (R01171, EC 1.3.1.44). Catalysed by enoyl-[acyl-carrier protein] reductase / trans-2-enoyl-CoA reductase (NAD+): Mfla_1676.
- L-Homoserine <=> O-Phospho-L-homoserine. ATP + L-Homoserine <=> ADP + O-Phospho-L-homoserine (R01771, EC 2.7.1.39). Catalysed by homoserine kinase type II: Mfla_0361.
- O-Phospho-L-homoserine <=> L-Threonine. O-Phospho-L-homoserine + H2O <=> L-Threonine + Orthophosphate (R01466, EC 4.2.3.1). Catalysed by threonine synthase: Mfla_0905, Mfla_1049.
- L-Homoserine <=> L-Aspartate 4-semialdehyde. L-Homoserine + NAD+ <=> L-Aspartate 4-semialdehyde + NADH + H+ (R01773, EC 1.1.1.3). Catalysed by homoserine dehydrogenase: Mfla_0904, Mfla_1048.
- L-Homoserine <=> L-Aspartate 4-semialdehyde. L-Homoserine + NADP+ <=> L-Aspartate 4-semialdehyde + NADPH + H+ (R01775, EC 1.1.1.3). Catalysed by homoserine dehydrogenase: Mfla_0904, Mfla_1048.
- L-Homoserine <=> O-Succinyl-L-homoserine. Succinyl-CoA + L-Homoserine <=> CoA + O-Succinyl-L-homoserine (R01777, EC 2.3.1.46). Catalysed by homoserine O-acetyltransferase/O-succinyltransferase: Mfla_2480, Mfla_2563.
- N-Succinyl-LL-2,6-diaminoheptanedioate <=> LL-2,6-Diaminoheptanedioate. N-Succinyl-LL-2,6-diaminoheptanedioate + H2O <=> Succinate + LL-2,6-Diaminoheptanedioate (R02734, EC 3.5.1.18). Catalysed by succinyl-diaminopimelate desuccinylase: Mfla_1869.
- LL-2,6-Diaminoheptanedioate <=> meso-2,6-Diaminoheptanedioate (R02735, EC 5.1.1.7). Catalysed by diaminopimelate epimerase: Mfla_0196.
- meso-2,6-Diaminoheptanedioate <=> L-Lysine. meso-2,6-Diaminoheptanedioate <=> L-Lysine + CO2 (R00451, EC 4.1.1.20). Catalysed by diaminopimelate decarboxylase: Mfla_2443.
- O-Phospho-L-serine <=> 3-Phosphonooxypyruvate. O-Phospho-L-serine + 2-Oxoglutarate <=> 3-Phosphonooxypyruvate + L-Glutamate (R04173, EC 2.6.1.52). Catalysed by phosphoserine aminotransferase: Mfla_1687.
- 2,3,4,5-Tetrahydrodipicolinate <=> (2S,4S)-4-Hydroxy-2,3,4,5-tetrahydrodipicolinate. 2,3,4,5-Tetrahydrodipicolinate + NAD+ + H2O <=> (2S,4S)-4-Hydroxy-2,3,4,5-tetrahydrodipicolinate + NADH + H+ (R04198, EC 1.17.1.8). Catalysed by 4-hydroxy-tetrahydrodipicolinate reductase: Mfla_0777.
- 2,3,4,5-Tetrahydrodipicolinate <=> (2S,4S)-4-Hydroxy-2,3,4,5-tetrahydrodipicolinate. 2,3,4,5-Tetrahydrodipicolinate + NADP+ + H2O <=> (2S,4S)-4-Hydroxy-2,3,4,5-tetrahydrodipicolinate + NADPH + H+ (R04199, EC 1.17.1.8). Catalysed by 4-hydroxy-tetrahydrodipicolinate reductase: Mfla_0777.
- Protoanemonin <=> cis-Acetylacrylate. Protoanemonin + H2O <=> cis-Acetylacrylate (R05510, EC 3.1.1.45). Catalysed by carboxymethylenebutenolidase: Mfla_2602.
- 2,3,4,5-Tetrahydrodipicolinate <=> N-Succinyl-2-L-amino-6-oxoheptanedioate. Succinyl-CoA + 2,3,4,5-Tetrahydrodipicolinate + H2O <=> CoA + N-Succinyl-2-L-amino-6-oxoheptanedioate (R04365, EC 2.3.1.117). Catalysed by 2,3,4,5-tetrahydropyridine-2,6-dicarboxylate N-succinyltransferase: Mfla_1866.
- N-Succinyl-LL-2,6-diaminoheptanedioate <=> N-Succinyl-2-L-amino-6-oxoheptanedioate. N-Succinyl-LL-2,6-diaminoheptanedioate + 2-Oxoglutarate <=> N-Succinyl-2-L-amino-6-oxoheptanedioate + L-Glutamate (R04475, EC 2.6.1.17). Catalysed by acetylornithine/N-succinyldiaminopimelate aminotransferase: Mfla_1710; N-succinyldiaminopimelate aminotransferase: Mfla_1386.
- cis-4-Carboxymethylenebut-2-en-4-olide <=> 2-Maleylacetate. cis-4-Carboxymethylenebut-2-en-4-olide + H2O <=> 2-Maleylacetate (R03893, EC 3.1.1.45). Catalysed by carboxymethylenebutenolidase: Mfla_2602.
- 2-Chloroethanol <=> Chloroacetaldehyde. 2-Chloroethanol + 2 Ferricytochrome cL <=> Chloroacetaldehyde + 2 Ferrocytochrome cL + 2 H+ (R09128, EC 1.1.2.7). Catalysed by methanol dehydrogenase (cytochrome c) subunit 1: Mfla_2044; methanol dehydrogenase (cytochrome c) subunit 2: Mfla_2041.
- cis-2-Chloro-4-carboxymethylenebut-2-en-1,4-olide <=> 2-Chloromaleylacetate. cis-2-Chloro-4-carboxymethylenebut-2-en-1,4-olide + H2O <=> 2-Chloromaleylacetate (R05511, EC 3.1.1.45). Catalysed by carboxymethylenebutenolidase: Mfla_2602.
- trans-4-Carboxymethylenebut-2-en-4-olide <=> 2-Maleylacetate. trans-4-Carboxymethylenebut-2-en-4-olide + H2O <=> 2-Maleylacetate (R06838, EC 3.1.1.45). Catalysed by carboxymethylenebutenolidase: Mfla_2602.
- 2,5-Dichloro-carboxymethylenebut-2-en-4-olide <=> 2,5-Dichloro-4-oxohex-2-enedioate. 2,5-Dichloro-carboxymethylenebut-2-en-4-olide + H2O <=> 2,5-Dichloro-4-oxohex-2-enedioate (R06835, EC 3.1.1.45). Catalysed by carboxymethylenebutenolidase: Mfla_2602.
- 2-Phenylacetamide <=> Phenylacetic acid. 2-Phenylacetamide + H2O <=> Phenylacetic acid + Ammonia (R02540, EC 3.5.1.4). Catalysed by amidase: Mfla_0463.
- Benzamide <=> Benzoate. Benzamide + H2O <=> Benzoate + Ammonia (R05590, EC 3.5.1.4). Catalysed by amidase: Mfla_0463.
- Trinitrotoluene <=> 4-Hydroxylamino-2,6-dinitrotoluene. Trinitrotoluene + 2 NADPH + 2 H+ <=> 4-Hydroxylamino-2,6-dinitrotoluene + 2 NADP+ + H2O (R08014, EC 1.-.-.-). Catalysed by N-ethylmaleimide reductase: Mfla_1830.
- Trinitrotoluene <=> 4-Hydroxylamino-2,6-dinitrotoluene. Trinitrotoluene + 2 NADH + 2 H+ <=> 4-Hydroxylamino-2,6-dinitrotoluene + 2 NAD+ + H2O (R08017, EC 1.-.-.-). Catalysed by N-ethylmaleimide reductase: Mfla_1830.
- Trinitrotoluene <=> 2-Hydroxylamino-4,6-dinitrotoluene. Trinitrotoluene + 2 NADH + 2 H+ <=> 2-Hydroxylamino-4,6-dinitrotoluene + 2 NAD+ + H2O (R08042, EC 1.-.-.-). Catalysed by N-ethylmaleimide reductase: Mfla_1830.
- 5-Fluoromuconolactone <=> 2-Maleylacetate. 5-Fluoromuconolactone + H2O <=> 2-Maleylacetate + Hydrofluoric acid (R08120, EC 3.1.1.45). Catalysed by carboxymethylenebutenolidase: Mfla_2602.
- 4-Fluoromuconolactone <=> 2-Maleylacetate. 4-Fluoromuconolactone + H2O <=> 2-Maleylacetate + Hydrofluoric acid (R08121, EC 3.1.1.45). Catalysed by carboxymethylenebutenolidase: Mfla_2602.
- Ethanol <=> Acetaldehyde. Ethanol + 2 Ferricytochrome cL <=> Acetaldehyde + 2 Ferrocytochrome cL + 2 H+ (R09127, EC 1.1.2.7). Catalysed by methanol dehydrogenase (cytochrome c) subunit 1: Mfla_2044; methanol dehydrogenase (cytochrome c) subunit 2: Mfla_2041.
- 2,3,5-Trichlorodienelactone <=> 2,3,5-Trichloromaleylacetate. 2,3,5-Trichlorodienelactone + H2O <=> 2,3,5-Trichloromaleylacetate (R09136, EC 3.1.1.45). Catalysed by carboxymethylenebutenolidase: Mfla_2602.
- 3-Chloro-2-methyldienelactone <=> 3-Chloro-2-methylmaleylacetate. 3-Chloro-2-methyldienelactone + H2O <=> 3-Chloro-2-methylmaleylacetate (R09220, EC 3.1.1.45). Catalysed by carboxymethylenebutenolidase: Mfla_2602.
- 2-Chloro-5-methyl-cis-dienelactone <=> 2-Chloro-5-methylmaleylacetate. 2-Chloro-5-methyl-cis-dienelactone + H2O <=> 2-Chloro-5-methylmaleylacetate (R09222, EC 3.1.1.45). Catalysed by carboxymethylenebutenolidase: Mfla_2602.
- 3-Hydroxyaminophenol <=> Aminohydroquinone (R06988, EC 5.4.4.3). Catalysed by 3-(hydroxyamino)phenol mutase: Mfla_2447.
- 3-Hydroxyaminophenol <=> 4-Aminocatechol (R09284, EC 5.4.4.3). Catalysed by 3-(hydroxyamino)phenol mutase: Mfla_2447.
- Methanesulfonic acid <=> Sulfite. Methanesulfonic acid + Reduced FMN + Oxygen <=> FMN + Sulfite + H2O + Formaldehyde (R10206, EC 1.14.14.34, 1.14.14.5). Catalysed by FMN reductase: Mfla_1569; alkanesulfonate monooxygenase: Mfla_1534, Mfla_1535.

Other genes on the map:
- Mfla_0803: Ferredoxin, 2Fe-2S type [K04755]
- Mfla_2043: amino acid ABC transporter substrate-binding protein, PAAT family [K16254]
- Mfla_2313: amino acid ABC transporter substrate-binding protein, PAAT family [K16254]
- Mfla_2042: cytochrome c, class I [K16255]
- Mfla_0689: MxaA protein, putative [K16256]
- Mfla_1898: von Willebrand factor, type A [K16257]
- Mfla_0691: MxaK family protein, potentially involved in Ca2+ insertion into quinoproteins [K16258]
- Mfla_2036: MxaK, protein involved in Ca2+ insertion into methanol dehydrogenase [K16258]
- Mfla_0692: MxaL family protein, potentially involved in Ca2+ insertion into quinoproteins [K16259]
- Mfla_1900: MxaL family protein, potentially involved in Ca2+ insertion into quinoproteins [K16259]
- Mfla_2035: MxaL protein, putative [K16259]
- Mfla_2034: MxaD protein, putative [K16260]

Modules complete in this genome:
- Pentose phosphate pathway (Pentose phosphate cycle) (M00004)
- Pentose phosphate pathway, oxidative phase, glucose-6P => ribulose-5P (M00006)
- Pentose phosphate pathway, non-oxidative phase, fructose-6P => ribose-5P (M00007)
- Entner-Doudoroff pathway, glucose-6P => glyceraldehyde-3P + pyruvate (M00008)
- Phosphate acetyltransferase-acetate kinase pathway, acetyl-CoA => acetate (M00579)
- Pentose phosphate pathway, archaea, fructose-6P => ribose-5P (M00580)
- Sulfide oxidation, sulfide => sulfur (M00985)
